Pathway: Fructose and mannose metabolism - Clostridium sp. OS1-26
KEGG pathway cloo00051
Organism: Clostridium sp. OS1-26 (Prokaryotes > Bacteria > Clostridia > Clostridium)
The steps and any description are KEGG's general ones. This genome's genes are matched to them by orthology.
Only part of this genome's gene assignments is listed here.
Class: Metabolism > Carbohydrate metabolism

GDP-Man biosynthesis, Fru-6P => GDP-Man (module M01000, complete in this genome):
1. D-Fructose 6-phosphate <=> D-Mannose 6-phosphate. D-Mannose 6-phosphate <=> D-Fructose 6-phosphate (R00772, EC 5.3.1.8). Catalysed by mannose-6-phosphate isomerase: manA (RCG18_27770).
2. D-Mannose 6-phosphate <=> D-Mannose 1-phosphate. Reaction R01818.
3. D-Mannose 1-phosphate => GDP-mannose. GTP + D-Mannose 1-phosphate <=> Diphosphate + GDP-mannose (R00885, EC 2.7.7.13). Catalysed by mannose-1-phosphate guanylyltransferase: RCG18_01540.

Further reactions:
- GDP-mannose => GDP-4-dehydro-6-deoxy-D-mannose. GDP-mannose <=> GDP-4-dehydro-6-deoxy-D-mannose + H2O (R00888, EC 4.2.1.47). Catalysed by GDPmannose 4,6-dehydratase: gmd (RCG18_01610).
- D-Fructose 6-phosphate => D-Fructose 1,6-bisphosphate. ATP + D-Fructose 6-phosphate <=> ADP + D-Fructose 1,6-bisphosphate (R00756, EC 2.7.1.11). Catalysed by 6-phosphofructokinase 1: pfkA (RCG18_05390).
- D-Fructose 1,6-bisphosphate => D-Fructose 6-phosphate. D-Fructose 1,6-bisphosphate + H2O <=> D-Fructose 6-phosphate + Orthophosphate (R00762, EC 3.1.3.11). Catalysed by fructose-1,6-bisphosphatase II: glpX (RCG18_22020).
- D-Fructose 1,6-bisphosphate <=> D-Glyceraldehyde 3-phosphate. D-Fructose 1,6-bisphosphate <=> Glycerone phosphate + D-Glyceraldehyde 3-phosphate (R01068, EC 4.1.2.13). Catalysed by fructose-bisphosphate aldolase, class II: fba (RCG18_08450).
- D-Glyceraldehyde 3-phosphate <=> Glycerone phosphate (R01015, EC 5.3.1.1). Catalysed by triosephosphate isomerase (TIM): tpiA (RCG18_08670).
- D-Fructose 1-phosphate <=> Glycerone phosphate + D-Glyceraldehyde (R02568, EC 4.1.2.13). Catalysed by fructose-bisphosphate aldolase, class II: fba.
- D-Fructose 1-phosphate => D-Fructose 1,6-bisphosphate. ATP + D-Fructose 1-phosphate <=> ADP + D-Fructose 1,6-bisphosphate (R13203, EC 2.7.1.56). Catalysed by 1-phosphofructokinase: pfkB (RCG18_00135).
- D-Allose 6-phosphate <=> D-Allulose 6-phosphate (R09030, EC 5.3.1.6). Catalysed by ribose 5-phosphate isomerase B: rpiB (RCG18_08165).

Modules complete in this genome:
- GDP-Man biosynthesis, Fru-6P => GDP-Man (M01000)
